One subsystem of AGORA 1.03 Actinomyces turicensis ACS-279-V-Col4, a genome-scale metabolic model of Actinomyces turicensis ACS-279-V-Col4: 4 reactions and 3 genes.

1. L-Glutamate 5-Semialdehyde Dehydratase (Spontaneous)
   L-Glutamate 5-semialdehyde -> 1-Pyrroline-5-carboxylate + H2O + H+  (cytosol)
   Genes: unknown gene

2. ornithine carbamoyltransferase, EC 2.1.3.3
   Carbamoyl phosphate + Ornithine <-> L-citrulline + H+ + phosphate  (cytosol)
   Genes: g.28017.CDS.1373

3. Ornithine Decarboxylase, EC 4.1.1.17
   H+ + Ornithine -> CO2 + Putrescine  (cytosol)
   Genes: g.28017.CDS.1240

4. Spermidine Synthase, EC 2.5.1.16
   S-Adenosylmethioninamine + Putrescine -> 5-Methylthioadenosine + H+ + Spermidine  (cytosol)
   Genes: g.28017.CDS.1430

Subsystem: Urea cycle